One subsystem of Lactobacillus casei CRF28 (Tjmoutinho/Lactobacillus), a genome-scale metabolic model of Lacticaseibacillus casei CRF28: 11 reactions and 9 genes.
The model file names no subsystems; reactions are grouped by the subsystem or pathway that their identifiers have in BiGG, VMH, KEGG or MetaCyc, so a group may be only a fragment of its pathway.

reaction | equation | compartment | EC | gene rule | PMID
ATP:L-glutamate 5-phosphotransferase | ATP + L-Glutamate ⇌ ADP + L-Glutamyl 5-phosphate | cytosol | 2.7.2.11 | 1051654_._3_._peg_._2485 | -
L-glutamate-5-semialdehyde:NADP+ 5-oxidoreductase (phosphorylating) | NADPH + H+ + L-Glutamyl 5-phosphate → NADP + Phosphate + L-Glutamate5-semialdehyde | cytosol | 1.2.1.41 | 1051654_._3_._peg_._2484 | -
L-glutamate 5-semialdehyde dehydratase (spontaneous) | L-Glutamate5-semialdehyde → H2O + H+ + 1-Pyrroline-5-carboxylate | cytosol | - | - | -
L-Proline:NADP+ 5-oxidoreductase | NADP + L-Proline ⇌ NADPH + 2 H+ + 1-Pyrroline-5-carboxylate | cytosol | 1.5.1.2 | 1051654_._3_._peg_._1905 | -
L-Proline:NAD+ 5-oxidoreductase | NAD + L-Proline ⇌ NADH + 2 H+ + 1-Pyrroline-5-carboxylate | cytosol | 1.5.1.2 | 1051654_._3_._peg_._1905 | -
gamma-glutamyl-gamma aminobutyric acid dehydrogenase | H2O + NADP + gamma-glutamyl-gamma-butyraldehyde → NADPH + 2 H+ + gamma-Glutamyl-GABA | cytosol | 1.2.1.- | 1051654_._3_._peg_._54 | -
4-aminobutanal:NAD+ 1-oxidoreductase | H2O + NAD + 4-Aminobutanal → NADH + 2 H+ + GABA | cytosol | 1.2.1.-, 1.2.1.19, 1.2.1.3 | 1051654_._3_._peg_._54 or 1051654_._3_._peg_._2546 | -
L-Arginine:4-aminobutanoate amidinotransferase | L-Arginine + GABA ⇌ Ornithine + 4-Guanidinobutanoate | cytosol | 2.1.4.1 | 1051654_._3_._peg_._2868 | -
L-ornithine carboxy-lyase (putrescine-forming) | Ornithine + H+ → CO2 + Putrescine | cytosol | 4.1.1.17 | 1051654_._3_._peg_._1606 or 1051654_._3_._peg_._51 | -
L-ornithine ammonia-lyase (cyclizing; L-proline-forming) | Ornithine ⇌ NH3 + L-Proline | cytosol | 4.3.1.12 | 1051654_._3_._peg_._235 | -
rxn05126 | H2O + NAD + gamma-glutamyl-gamma-butyraldehyde → NADH + 2 H+ + gamma-Glutamyl-GABA | cytosol | 1.2.1.- | 1051654_._3_._peg_._54 | -

Genes: 1051654_._3_._peg_._2485, 1051654_._3_._peg_._1606, 1051654_._3_._peg_._51, 1051654_._3_._peg_._54, 1051654_._3_._peg_._235, 1051654_._3_._peg_._1905, 1051654_._3_._peg_._2868, 1051654_._3_._peg_._2546, 1051654_._3_._peg_._2484

Subsystem: Arginine and proline metabolism